Glycine, serine and threonine metabolism in Thermus thermophilus (strain HB27 / ATCC BAA-163 / DSM 7039)
Subsystem of Path2Models BMID000000140556, a genome-scale metabolic model of Thermus thermophilus (strain HB27 / ATCC BAA-163 / DSM 7039). It holds 31 reactions and 52 genes.
The model assigns no subsystems; reactions are grouped by the KEGG pathway of their KEGG reaction, so a group may be only a fragment of its pathway. Arrows are two-way because the pipeline did not curate directions.

1. ATP:L-aspartate 4-phosphotransferase (MNXR861_i), EC 2.7.2.4
   ATP + L-aspartate(1-) <-> 4-phosphonato-L-aspartic acid(2-) + ADP  (intracellular)
   Genes: TTC0166 or MetaCyc_GCAT_170_MONOMER
   KEGG R00480

2. L-Aspartate-4-semialdehyde:NADP+ oxidoreductase (phosphorylating) (MNXR832_i), EC 1.2.1.11
   H(+) + 4-phosphonato-L-aspartic acid(2-) + NADPH <-> L-aspartate 4-semialdehyde + NADP(+) + phosphate  (intracellular)
   Genes: TTC0177 or MetaCyc_GCAT_181_MONOMER
   KEGG R02291

3. L-Homoserine:NAD+ oxidoreductase (MNXR3044_i), EC 1.1.1.3
   H(+) + NADH(2-) + L-aspartate 4-semialdehyde <-> L-homoserine zwitterion + NAD(+)  (intracellular)
   Genes: TTC0115
   KEGG R01773

4. ATP:L-homoserine O-phosphotransferase (MNXR3047_i), EC 2.7.1.39
   H(+) + O-phosphonato-L-homoserine(2-) + ADP <-> ATP + L-homoserine zwitterion  (intracellular)
   Genes: TTC1028 or MetaCyc_GCAT_1040_MONOMER
   KEGG R01771

5. L-homoserine:NADP+ oxidoreductase (MNXR3045_i), EC 1.1.1.3
   H(+) + L-aspartate 4-semialdehyde + NADPH <-> L-homoserine zwitterion + NADP(+)  (intracellular)
   Genes: TTC0115 or MetaCyc_GCAT_117_MONOMER
   KEGG R01775

6. D-Glycerate:NADP+ 2-oxidoreductase (MNXR3016_i), EC 1.1.1.79, 1.1.1.81, 1.1.1.92
   H(+) + 3-hydroxypyruvate + NADPH <-> D-glycerate + NADP(+)  (intracellular)
   Genes: TTC0124 or TTC0431
   KEGG R01392

7. D-Glycerate:NAD+ 2-oxidoreductase (MNXR2769_i), EC 1.1.1.26, 1.1.1.29, 1.1.1.79, 1.1.1.81
   H(+) + NADH(2-) + 3-hydroxypyruvate <-> D-glycerate + NAD(+)  (intracellular)
   Genes: TTC0124 or TTC0431 or MetaCyc_GCAT_441_MONOMER or MetaCyc_GCAT_128_MONOMER
   KEGG R01388

8. 3-Phospho-D-glycerate:NAD+ 2-oxidoreductase (MNXR4184_i), EC 1.1.1.95
   H(+) + NADH(2-) + 3-phospho-hydroxypyruvate <-> 3-phospho-D-glycerate + NAD(+)  (intracellular)
   Genes: TTC0586 or TTC1209 or MetaCyc_GCAT_599_MONOMER or MetaCyc_GCAT_1224_MONOMER
   KEGG R01513

9. 2-Phospho-D-glycerate 2,3-phosphomutase (MNXR4195_i), EC 5.4.2.1, 5.4.2.4
   3-phospho-D-glycerate <-> 2-phospho-D-glycerate  (intracellular)
   Genes: TTC1618 or TTC1888 or TTC1956 or TT_P0006 or MetaCyc_GCAT_2041_MONOMER or MetaCyc_GCAT_2000_MONOMER or MetaCyc_GCAT_1647_MONOMER or MetaCyc_GCAT_1929_MONOMER
   KEGG R01518

10. L-threonine:NAD+ oxidoreductase (MNXR5057_i), EC 1.1.1.103
   2 H(+) + NADH(2-) + L-2-amino-3-oxobutanoate <-> L-threonine zwitterion + NAD(+)  (intracellular)
   Genes: TTC0201 or MetaCyc_GCAT_205_MONOMER
   KEGG R01465

11. dihydrolipoylprotein:NAD+ oxidoreductase (MNXR2572_i), EC 1.8.1.4
   H(+) + NADH(2-) + lipoylprotein <-> dihydrolipoylprotein + NAD(+)  (intracellular)
   Genes: TTC1700 or TTC1753
   KEGG R03815

12. S-aminomethyldihydrolipoylprotein:(6S)-tetrahydrofolate aminomethyltransferase (ammonia-forming) (MNXR55550_i), EC 2.1.2.10
   NH4(+) + dihydrolipoylprotein + (6R)-5,10-methylenetetrahydrofolate <-> (6S)-5,6,7,8-tetrahydrofolate + S(8)-aminomethyldihydrolipoylprotein  (intracellular)
   Genes: TTC0148 or TTC1160
   KEGG R04125

13. glycine:lipoylprotein oxidoreductase (decarboxylating and acceptor-aminomethylating) (MNXR55549_i), EC 1.4.4.2
   CO(2) + S(8)-aminomethyldihydrolipoylprotein <-> glycine + lipoylprotein  (intracellular)
   Genes: TTC0150 or TTC0151
   KEGG R03425

14. L-Serine:glyoxylate aminotransferase (MNXR5465_i), EC 2.6.1.45
   L-serine + glyoxylate <-> glycine + 3-hydroxypyruvate  (intracellular)
   Genes: TTC1813 or TTC1160
   KEGG R00588

15. L-Allothreonine acetaldehyde-lyase (MNXR5056_i), EC 4.1.2.48, 4.1.2.49, 4.1.2.5
   glycine + acetaldehyde <-> L-allothreonine zwitterion  (intracellular)
   Genes: TTC0397 or MetaCyc_GCAT_407_MONOMER
   KEGG R06171

16. 5,10-Methylenetetrahydrofolate:glycine hydroxymethyltransferase (MNXR2619_i), EC 2.1.2.1
   (6R)-5,10-methylenetetrahydrofolate + H2O + glycine <-> L-serine + (6S)-5,6,7,8-tetrahydrofolate  (intracellular)
   Genes: TTC1160 or TTC0148 or MetaCyc_GCAT_1173_MONOMER
   KEGG R00945

17. L-Serine:pyruvate aminotransferase (MNXR4896_i), EC 2.6.1.51
   pyruvate + L-serine <-> L-alanine zwitterion + 3-hydroxypyruvate  (intracellular)
   Genes: TTC1813 or MetaCyc_GCAT_1851_MONOMER
   KEGG R00585

18. L-serine ammonia-lyase (MNXR4812_i), EC 4.2.1.13, 4.3.1.15, 4.3.1.17, 4.3.1.19
   NH4(+) + pyruvate <-> L-serine  (intracellular)
   Genes: TTC0387 or TTC0667 or TTC1708 or MetaCyc_GCAT_397_MONOMER or MetaCyc_GCAT_681_MONOMER
   KEGG R00220

19. L-serine hydro-lyase [adding 1-C-(indol-3-yl)glycerol 3-phosphate; L-tryptophan and glyceraldehyde-3-phosphate-forming] (MNXR5139_i), EC 4.2.1.20
   H2O + D-glyceraldehyde 3-phosphate + L-tryptophan zwitterion <-> L-serine + (1S,2R)-1-C-(indol-3-yl)glycerol 3-phosphate(2-)  (intracellular)
   Genes: TTC0729 or TTC0730 or MetaCyc_GCAT_743_MONOMER or MetaCyc_GCAT_744_MONOMER
   KEGG R02722

20. CDP-diacylglycerol:L-serine 3-phosphatidyltransferase (MNXR58187_i), EC 2.7.8.8
   H(+) + CMP + 3-sn-phosphatidyl-L-serine <-> a CDP-diacylglycerol + L-serine  (intracellular)
   KEGG R01800

21. O-phospho-L-serine phosphohydrolase (MNXR4486_i), EC 3.1.3.2, 3.1.3.26, 3.1.3.3, 3.1.3.8
   H2O + O-phospho-L-serine <-> L-serine + phosphate  (intracellular)
   KEGG R00582

22. L-threonine acetaldehyde-lyase (glycine-forming) (MNXR5055_i), EC 4.1.2.48, 4.1.2.5
   glycine + acetaldehyde <-> L-threonine zwitterion  (intracellular)
   Genes: TTC0397
   KEGG R00751

23. L-threonine ammonia-lyase (2-oxobutanoate-forming) (MNXR5058_i), EC 4.3.1.19
   NH4(+) + 2-oxobutanoate <-> L-threonine zwitterion  (intracellular)
   Genes: TTC1708 or MetaCyc_GCAT_397_MONOMER or MetaCyc_GCAT_1741_MONOMER
   KEGG R00996

24. O-phospho-L-homoserine phosphate-lyase (adding water;L-threonine-forming) (MNXR5064_i), EC 4.2.3.1, 4.2.99.2
   O-phosphonato-L-homoserine(2-) + H2O <-> L-threonine zwitterion + phosphate  (intracellular)
   Genes: TTC0117 or MetaCyc_GCAT_119_MONOMER
   KEGG R01466

25. Acetyl-CoA:glycine C-acetyltransferase (MNXR2743_i), EC 2.3.1.29, 2.3.1.37
   H(+) + CoA + L-2-amino-3-oxobutanoate <-> acetyl-CoA(4-) + glycine  (intracellular)
   Genes: TTC1219 or MetaCyc_GCAT_1234_MONOMER
   KEGG R00371

26. Glycine:2-oxoglutarate aminotransferase (MNXR33777_i), EC 2.6.1.4, 2.6.1.44
   2-oxoglutarate + glycine <-> glyoxylate + L-glutamate  (intracellular)
   Genes: TTC1813
   KEGG R00372

27. 3-Phosphoserine:2-oxoglutarate aminotransferase (MNXR32268_i), EC 2.6.1.52
   2-oxoglutarate + O-phospho-L-serine <-> 3-phospho-hydroxypyruvate + L-glutamate  (intracellular)
   KEGG R04173

28. Glycine:ferricytochrome-c oxidoreductase (deaminating) (MNXR14580_i), EC 1.4.2.1
   H2O + 2 ferricytochrome c + glycine <-> 2 H(+) + NH4(+) + 2 ferrocytochrome c + glyoxylate  (intracellular)
   Genes: TTC1813
   KEGG R00364

29. glycine:oxygen oxidoreductase (deaminating) (MNXR2774_i), EC 1.4.3.19, 1.4.3.3
   H2O + glycine + dioxygen <-> NH4(+) + hydrogen peroxide + glyoxylate  (intracellular)
   Genes: TTC1813
   KEGG R00366

30. aminoacetone:oxygen oxidoreductase(deaminating) (MNXR314_i), EC 1.4.3.21, 1.4.3.4
   NH4(+) + hydrogen peroxide + methylglyoxal <-> ammonioacetone + H2O + dioxygen  (intracellular)
   KEGG R02529

31. Trimethylaminoacetate:L-homosysteine S-methyltransferase (MNXR949_i), EC 2.1.1.5
   homocysteine zwitterion + betaine <-> N,N-dimethylglycine zwitterion + L-methionine zwitterion  (intracellular)
   Genes: TTC0253
   KEGG R02821

Genes: TTC1618, TTC1888, TTC1956, TT_P0006, MetaCyc_GCAT_2041_MONOMER, MetaCyc_GCAT_2000_MONOMER, MetaCyc_GCAT_1647_MONOMER, MetaCyc_GCAT_1929_MONOMER, TTC1813, TTC1160, MetaCyc_GCAT_1851_MONOMER, TTC0586, TTC1209, MetaCyc_GCAT_599_MONOMER, MetaCyc_GCAT_1224_MONOMER, TTC0397, MetaCyc_GCAT_407_MONOMER, TTC0166, MetaCyc_GCAT_170_MONOMER, TTC0148, MetaCyc_GCAT_1173_MONOMER, TTC1708, MetaCyc_GCAT_397_MONOMER, MetaCyc_GCAT_1741_MONOMER, TTC0117, MetaCyc_GCAT_119_MONOMER, TTC0201, MetaCyc_GCAT_205_MONOMER, TTC1219, MetaCyc_GCAT_1234_MONOMER, TTC0177, MetaCyc_GCAT_181_MONOMER, TTC0387, TTC0667, MetaCyc_GCAT_681_MONOMER, TTC1028, MetaCyc_GCAT_1040_MONOMER, TTC0150, TTC0151, TTC0115, MetaCyc_GCAT_117_MONOMER, TTC0124, TTC0431, MetaCyc_GCAT_441_MONOMER, MetaCyc_GCAT_128_MONOMER, TTC1700, TTC1753, TTC0729, TTC0730, MetaCyc_GCAT_743_MONOMER, MetaCyc_GCAT_744_MONOMER, TTC0253